# Cardiolipin Biosynthesis CL(a-15:0/a-17:0/18:2(9Z,11Z)/i-24:0) (SMP0419205)

Organism: Mus musculus
Category: Metabolite Pathway / Metabolic

## Description
Cardiolipin (CL) is an important component of the inner mitochondrial membrane where it constitutes about 20% of the total lipid composition. It is essential for the optimal function of numerous enzymes that are involved in mitochondrial energy metabolism (Wikipedia). Cardiolipin biosynthesis occurs mainly in the mitochondria, but there also exists an alternative synthesis route for CDP-diacylglycerol that takes place in the endoplasmic reticulum. This second route may supplement this pathway. All membrane-localized enzymes are coloured dark green in the image. First, dihydroxyacetone phosphate (or glycerone phosphate) from glycolysis is used by the cytosolic enzyme glycerol-3-phosphate dehydrogenase [NAD(+)] to synthesize sn-glycerol 3-phosphate. Second, the mitochondrial outer membrane enzyme glycerol-3-phosphate acyltransferase esterifies an acyl-group to the sn-1 position of sn-glycerol 3-phosphate to form 1-acyl-sn-glycerol 3-phosphate (lysophosphatidic acid or LPA). Third, the enzyme 1-acyl-sn-glycerol-3-phosphate acyltransferase converts LPA into phosphatidic acid (PA or 1,2-diacyl-sn-glycerol 3-phosphate) by esterifying an acyl-group to the sn-2 position of the glycerol backbone. PA is then transferred to the inner mitochondrial membrane to continue cardiolipin synthesis. Fourth, magnesium-dependent phosphatidate cytidylyltransferase catalyzes the conversion of PA into CDP-diacylglycerol. Fifth, CDP-diacylglycerol--glycerol-3-phosphate 3-phosphatidyltransferase synthesizes phosphatidylglycerophosphate (PGP). Sixth, phosphatidylglycerophosphatase and protein-tyrosine phosphatase dephosphorylates PGP to form phosphatidylglycerol (PG). Last, cardiolipin synthase catalyzes the synthesis of cardiolipin by transferring a phosphatidyl group from a second CDP-diacylglycerol to PG. It requires a divalent metal cation cofactor.

## References
PMID 3027100, PMID 3755721, PMID 3015943, PMID 1721057, PMID 16682971, PMID 16141072